One subsystem of Bordetella_SEED_model (BioSystemsUM/merlinv4_paper), a genome-scale metabolic model of an organism or community that the file does not name: 8 reactions and 5 genes.
The model file names no subsystems; reactions are grouped by the subsystem or pathway that their identifiers have in BiGG, VMH, KEGG or MetaCyc, so a group may be only a fragment of its pathway.

reaction | equation | compartment | EC | gene rule | PMID
5-Hydroxykynurenamine decarboxy-lyase | CO2 + 5-Hydroxykynurenamine ⇌ H+ + 5-Hydroxykynurenine | cytosol_0 | 4.1.1.28 | BP0215 | -
3-Hydroxy-L-kynurenine hydrolase | H2O + 3-Hydroxy-L-kynurenine → L-Alanine + H+ + 3-Hydroxyanthranilate | cytosol_0 | 3.7.1.3 | BP0553 | -
L-Tryptophan decarboxy-lyase | L-Tryptophan + H+ → CO2 + Tryptamine | cytosol_0 | 4.1.1.105, 4.1.1.28 | BP0215 | -
rxn03366 | H2O + NADP + 5-(2'-Formylethyl)-4,6-dihydroxypicolinate ⇌ NADPH + 2 H+ + 5-(2'-Carboxyethyl)-4,6-dihydroxypicolinate | cytosol_0 | 1.2.1.- | BP1484 | -
rxn03365 | H2O + NAD + 5-(2'-Formylethyl)-4,6-dihydroxypicolinate ⇌ NADH + 2 H+ + 5-(2'-Carboxyethyl)-4,6-dihydroxypicolinate | cytosol_0 | 1.2.1.- | BP1484 | -
5-Hydroxy-L-tryptophan decarboxy-lyase | H+ + 5-Hydroxy-L-tryptophan ⇌ CO2 + Serotonin | cytosol_0 | 4.1.1.28 | BP0215 | -
L-tryptophan:oxygen 2,3-oxidoreductase (decyclizing) | O2 + L-Tryptophan → N-Formylkynurenine | cytosol_0 | 1.13.11.11, 1.13.11.52 | BP1233 or BP1233 | -
N-Formyl-L-kynurenine amidohydrolase | H2O + N-Formylkynurenine ⇌ Formate + H+ + L-Kynurenine | cytosol_0 | 3.5.1.9 | BP1234 | -

Subsystem: Tryptophan metabolism